One subsystem of Path2Models BMID000000141497, a genome-scale metabolic model of Acidithiobacillus ferrooxidans (strain ATCC 23270 / DSM 14882 / NCIB 8455): 6 reactions and 6 genes.
The model assigns no subsystems; reactions are grouped by the KEGG pathway of their KEGG reaction, so a group may be only a fragment of its pathway. Arrows are two-way because the pipeline did not curate directions.

- glycerone phosphate <=> D-glyceraldehyde 3-phosphate in the intracellular. D-glyceraldehyde-3-phosphate aldose-ketose-isomerase (EC 5.3.1.1), encoded by tpiA [AFE_2633] or MetaCyc_GH3S_2628_MONOMER. KEGG R01015.
- H2O + 1D-myo-inositol 4-phosphate(2-) <=> myo-inositol + phosphate in the intracellular. 1D-myo-Inositol 4-phosphate phosphohydrolase (EC 3.1.3.25), encoded by AFE_RS03160 [AFE_0669] or AFE_RS14915 [AFE_3254]. KEGG R01186.
- H2O + 1D-myo-inositol 3-phosphate(2-) <=> myo-inositol + phosphate in the intracellular. 1D-myo-Inositol 3-phosphate phosphohydrolase (EC 3.1.3.25), encoded by AFE_RS03160 [AFE_0669] or AFE_RS14915 [AFE_3254] or MetaCyc_GH3S_3249_MONOMER. KEGG R01187.
- H2O + 1D-myo-inositol 1-phosphate(2-) <=> myo-inositol + phosphate in the intracellular. 1D-myo-Inositol 1-phosphate phosphohydrolase (EC 3.1.3.25), encoded by AFE_RS03160 [AFE_0669] or AFE_RS14915 [AFE_3254] or MetaCyc_GH3S_3249_MONOMER. KEGG R01185.
- H2O + a 1-phosphatidyl-1D-myo-inositol <=> 1,2-diacyl-sn-glycerol + 1D-myo-inositol 1-phosphate(2-) in the intracellular. 1-Phosphatidyl-D-myo-inositol inositolphosphohydrolase (EC 3.1.4.3, 4.6.1.13), encoded by AFE_RS10435 [AFE_2267]. KEGG R03332.
- beta-D-glucose 6-phosphate(2-) <=> 1D-myo-inositol 3-phosphate(2-) in the intracellular. 1D-myo-inositol-3-phosphate lyase (isomerizing) (EC 5.5.1.4), no gene assigned. KEGG R07324.

Subsystem: Inositol phosphate metabolism